Transport in [Coprobacillus] sp. CAG:826 (metagenomic species pangenome msp_1071)
Subsystem of Gut microbiome atlas model msp_1071, a genome-scale metabolic model of [Coprobacillus] sp. CAG:826 (metagenomic species pangenome msp_1071). It holds 146 reactions.
The model file names no subsystems; reactions are grouped by the subsystem or pathway that their identifiers have in BiGG, VMH, KEGG or MetaCyc, so a group may be only a fragment of its pathway.

- Cl- [boundary] <-> Cl- [cytosol]. t_Cl, no gene assigned.
- Sulfate [boundary] <-> Sulfate [cytosol]. t_Sulfate, no gene assigned.
- Cu2+ [boundary] <-> Cu2+ [cytosol]. t_Cu2+, no gene assigned.
- Mg [boundary] <-> Mg [cytosol]. t_Mg, no gene assigned.
- Ca2+ [boundary] <-> Ca2+ [cytosol]. t_Ca2+, no gene assigned.
- NH3 [boundary] <-> NH3 [cytosol]. t_NH3, no gene assigned.
- H2O [boundary] <-> H2O [cytosol]. t_H2O, no gene assigned.
- Biomass [boundary] <-> Biomass [cytosol]. t_Biomass, no gene assigned.
- D-Lactate [boundary] <-> D-Lactate [cytosol]. t_D-Lactate, no gene assigned.
- Ethanol [boundary] <-> Ethanol [cytosol]. t_Ethanol, no gene assigned.
- Formate [boundary] <-> Formate [cytosol]. t_Formate, no gene assigned.
- H2 [boundary] <-> H2 [cytosol]. t_H2, no gene assigned.
- Phosphate [boundary] <-> Phosphate [cytosol]. t_Phosphate, no gene assigned.
- Propionate [boundary] <-> Propionate [cytosol]. t_Propionate, no gene assigned.
- O2 [boundary] <-> O2 [cytosol]. t_O2, no gene assigned.
- D-Glucose [boundary] <-> D-Glucose [cytosol]. t_D-Glucose, no gene assigned.
- CO2 [boundary] <-> CO2 [cytosol]. t_CO2, no gene assigned.
- Acetate [boundary] <-> Acetate [cytosol]. t_Acetate, no gene assigned.
- Succinate [boundary] <-> Succinate [cytosol]. t_Succinate, no gene assigned.
- H2S [boundary] <-> H2S [cytosol]. t_H2S, no gene assigned.
- Fe2+ [boundary] <-> Fe2+ [cytosol]. t_Fe2, no gene assigned.
- fe3 [boundary] <-> fe3 [cytosol]. t_fe3, no gene assigned.
- Acetaldehyde [boundary] <-> Acetaldehyde [cytosol]. t_Acetaldehyde, no gene assigned.
- Adenosine [boundary] <-> Adenosine [cytosol]. t_Adenosine, no gene assigned.
- AMP [boundary] <-> AMP [cytosol]. t_AMP, no gene assigned.
- Amylotriose [boundary] <-> Amylotriose [cytosol]. t_Amylotriose, no gene assigned.
- BIOT [boundary] <-> BIOT [cytosol]. t_BIOT, no gene assigned.
- Choline [boundary] <-> Choline [cytosol]. t_Choline, no gene assigned.
- Cytidine [boundary] <-> Cytidine [cytosol]. t_Cytidine, no gene assigned.
- Cytosine [boundary] <-> Cytosine [cytosol]. t_Cytosine, no gene assigned.
- D-Alanine [boundary] <-> D-Alanine [cytosol]. t_DAlanine, no gene assigned.
- Deoxyadenosine [boundary] <-> Deoxyadenosine [cytosol]. t_Deoxyadenosine, no gene assigned.
- Deoxycytidine [boundary] <-> Deoxycytidine [cytosol]. t_Deoxycytidine, no gene assigned.
- Deoxyguanosine [boundary] <-> Deoxyguanosine [cytosol]. t_Deoxyguanosine, no gene assigned.
- Deoxyinosine [boundary] <-> Deoxyinosine [cytosol]. t_Deoxyinosine, no gene assigned.
- Deoxyuridine [boundary] <-> Deoxyuridine [cytosol]. t_Deoxyuridine, no gene assigned.
- D-Ribose [boundary] <-> D-Ribose [cytosol]. t_DRibose, no gene assigned.
- Glycerol [boundary] <-> Glycerol [cytosol]. t_Glycerol, no gene assigned.
- GSH [boundary] <-> GSH [cytosol]. t_GSH, no gene assigned.
- Guanine [boundary] <-> Guanine [cytosol]. t_Guanine, no gene assigned.
- H2S2O3 [boundary] <-> H2S2O3 [cytosol]. t_H2S2O3, no gene assigned.
- Heme [boundary] <-> Heme [cytosol]. t_Heme, no gene assigned.
- Homocysteine [boundary] <-> Homocysteine [cytosol]. t_Homocysteine, no gene assigned.
- HYXN [boundary] <-> HYXN [cytosol]. t_HYXN, no gene assigned.
- Inosine [boundary] <-> Inosine [cytosol]. t_Inosine, no gene assigned.
- LACT [boundary] <-> LACT [cytosol]. t_LACT, no gene assigned.
- L-Alanine [boundary] <-> L-Alanine [cytosol]. t_LAlanine, no gene assigned.
- L-Arabinose [boundary] <-> L-Arabinose [cytosol]. t_LArabinose, no gene assigned.
- L-Arginine [boundary] <-> L-Arginine [cytosol]. t_LArginine, no gene assigned.
- L-Asparagine [boundary] <-> L-Asparagine [cytosol]. t_LAsparagine, no gene assigned.
- L-Aspartate [boundary] <-> L-Aspartate [cytosol]. t_LAspartate, no gene assigned.
- L-Cysteine [boundary] <-> L-Cysteine [cytosol]. t_LCysteine, no gene assigned.
- L-Glutamate [boundary] <-> L-Glutamate [cytosol]. t_LGlutamate, no gene assigned.
- L-Glutamine [boundary] <-> L-Glutamine [cytosol]. t_LGlutamine, no gene assigned.
- L-Histidine [boundary] <-> L-Histidine [cytosol]. t_LHistidine, no gene assigned.
- L-Inositol [boundary] <-> L-Inositol [cytosol]. t_LInositol, no gene assigned.
- L-Isoleucine [boundary] <-> L-Isoleucine [cytosol]. t_LIsoleucine, no gene assigned.
- L-Leucine [boundary] <-> L-Leucine [cytosol]. t_LLeucine, no gene assigned.
- L-Lysine [boundary] <-> L-Lysine [cytosol]. t_LLysine, no gene assigned.
- L-Methionine [boundary] <-> L-Methionine [cytosol]. t_LMethionine, no gene assigned.
- L-Phenylalanine [boundary] <-> L-Phenylalanine [cytosol]. t_LPhenylalanine, no gene assigned.
- L-Threonine [boundary] <-> L-Threonine [cytosol]. t_LThreonine, no gene assigned.
- L-Tryptophan [boundary] <-> L-Tryptophan [cytosol]. t_LTryptophan, no gene assigned.
- L-Tyrosine [boundary] <-> L-Tyrosine [cytosol]. t_LTyrosine, no gene assigned.
- L-Valine [boundary] <-> L-Valine [cytosol]. t_LValine, no gene assigned.
- Maltose [boundary] <-> Maltose [cytosol]. t_Maltose, no gene assigned.
- Niacin [boundary] <-> Niacin [cytosol]. t_Niacin, no gene assigned.
- PPi [boundary] <-> PPi [cytosol]. t_PPi, no gene assigned.
- Pyridoxol [boundary] <-> Pyridoxol [cytosol]. t_Pyridoxol, no gene assigned.
- XAN [boundary] <-> XAN [cytosol]. t_XAN, no gene assigned.
- (R)-3-Hydroxybutanoate [boundary] <-> (R)-3-Hydroxybutanoate [cytosol]. t_(R)3Hydroxybutanoate, no gene assigned.
- 5'-Deoxyadenosine [boundary] <-> 5'-Deoxyadenosine [cytosol]. t_5Deoxyadenosine, no gene assigned.
- Acetoacetate [boundary] <-> Acetoacetate [cytosol]. t_Acetoacetate, no gene assigned.
- Cys-Gly [boundary] <-> Cys-Gly [cytosol]. t_CysGly, no gene assigned.
- Glycine [boundary] <-> Glycine [cytosol]. t_Glycine, no gene assigned.
- Glycolaldehyde [boundary] <-> Glycolaldehyde [cytosol]. t_Glycolaldehyde, no gene assigned.
- L-Proline [boundary] <-> L-Proline [cytosol]. t_LProline, no gene assigned.
- Maltohexaose [boundary] <-> Maltohexaose [cytosol]. t_Maltohexaose, no gene assigned.
- Methanol [boundary] <-> Methanol [cytosol]. t_Methanol, no gene assigned.
- Putrescine [boundary] <-> Putrescine [cytosol]. t_Putrescine, no gene assigned.
- Pyridoxal [boundary] <-> Pyridoxal [cytosol]. t_Pyridoxal, no gene assigned.
- Riboflavin [boundary] <-> Riboflavin [cytosol]. t_Riboflavin, no gene assigned.
- Sorbitol [boundary] <-> Sorbitol [cytosol]. t_Sorbitol, no gene assigned.
- Spermidine [boundary] <-> Spermidine [cytosol]. t_Spermidine, no gene assigned.
- Sucrose [boundary] <-> Sucrose [cytosol]. t_Sucrose, no gene assigned.
- Thiamin [boundary] <-> Thiamin [cytosol]. t_Thiamin, no gene assigned.
- Thymidine [boundary] <-> Thymidine [cytosol]. t_Thymidine, no gene assigned.
- Thyminose [boundary] <-> Thyminose [cytosol]. t_Thyminose, no gene assigned.
- TRHL [boundary] <-> TRHL [cytosol]. t_TRHL, no gene assigned.
- Uracil [boundary] <-> Uracil [cytosol]. t_Uracil, no gene assigned.
- Uridine [boundary] <-> Uridine [cytosol]. t_Uridine, no gene assigned.
- Mn2+ [boundary] <-> Mn2+ [cytosol]. t_Mn2+, no gene assigned.
- Formaldehyde [boundary] <-> Formaldehyde [cytosol]. t_Formaldehyde, no gene assigned.
- Fumarate [boundary] <-> Fumarate [cytosol]. t_Fumarate, no gene assigned.
- Adenine [boundary] <-> Adenine [cytosol]. t_Adenine, no gene assigned.
- Nicotinamide [boundary] <-> Nicotinamide [cytosol]. t_Nicotinamide, no gene assigned.
- 4-Hydroxybenzoate [boundary] <-> 4-Hydroxybenzoate [cytosol]. t_4-Hydroxybenzoate, no gene assigned.
- Co2+ [boundary] <-> Co2+ [cytosol]. t_Co2+, no gene assigned.
- D-Glutamate [boundary] <-> D-Glutamate [cytosol]. t_D-Glutamate, no gene assigned.
- Nitrate [boundary] <-> Nitrate [cytosol]. t_Nitrate, no gene assigned.
- Chorismate [boundary] <-> Chorismate [cytosol]. t_Chorismate, no gene assigned.
- Folate [boundary] <-> Folate [cytosol]. t_Folate, no gene assigned.
- N-Acetyl-D-mannosamine [boundary] <-> N-Acetyl-D-mannosamine [cytosol]. t_N-Acetyl-D-mannosamine, no gene assigned.
- Siroheme [boundary] <-> Siroheme [cytosol]. t_Siroheme, no gene assigned.
- Menaquinone 7 [boundary] <-> Menaquinone 7 [cytosol]. t_Menaquinone 7, no gene assigned.
- NADH [cytosol] + 5 H+ [cytosol] + Menaquinone 7 [cytosol] -> NAD [cytosol] + mql7 [cytosol] + 4 H+ [extracellularC]. NADH dehydrogenase (menaquinone-7 & 4 protons) (EC 1.6.5.3), no gene assigned.
- NADH [cytosol] + 3 H+ [cytosol] + Menaquinone 7 [cytosol] -> NAD [cytosol] + mql7 [cytosol] + 2 H+ [extracellularC]. NADH dehydrogenase (Menaquinone 7 & 2 protons), no gene assigned.
- 2-Demethylmenaquinone 8 [boundary] <-> 2-Demethylmenaquinone 8 [cytosol]. t_2-Demethylmenaquinone 8, no gene assigned.
- NADH [cytosol] + 2-Demethylmenaquinone 8 [cytosol] + H+ [extracellularC] -> NAD [cytosol] + 2-Demethylmenaquinol 8 [cytosol]. NADH dehydrogenase (demethylmenaquinone-8 & 3 protons) (periplasm) (EC 1.6.5.3), no gene assigned.
- NADH [cytosol] + 3.8 H+ [cytosol] + 2-Demethylmenaquinone 8 [cytosol] -> NAD [cytosol] + 2-Demethylmenaquinol 8 [cytosol] + 2.8 H+ [extracellularC]. NADH dehydrogenase (demethylmenaquinone-8 & 2.8 protons) (EC 1.6.5.3), no gene assigned.
- Menaquinone 8 [boundary] <-> Menaquinone 8 [cytosol]. t_Menaquinone 8, no gene assigned.
- NADH [cytosol] + 4 H+ [cytosol] + Menaquinone 8 [cytosol] -> NAD [cytosol] + Menaquinol 8 [cytosol] + 3 H+ [extracellularC]. NADH dehydrogenase (menaquinone-8 & 3 protons) (periplasm) (EC 1.6.5.3), no gene assigned.
- NADH [cytosol] + 3 H+ [cytosol] + Menaquinone 8 [cytosol] -> NAD [cytosol] + Menaquinol 8 [cytosol] + 2 H+ [extracellularC]. NADH dehydrogenase (menaquinone-8 & 2 protons) (EC 1.6.5.3), no gene assigned.
- Ubiquinone-8 [boundary] <-> Ubiquinone-8 [cytosol]. t_Ubiquinone-8, no gene assigned.
- 2-Oxobutyrate [boundary] <-> 2-Oxobutyrate [cytosol]. t_2-Oxobutyrate, no gene assigned.
- 3MOP [boundary] <-> 3MOP [cytosol]. t_3MOP, no gene assigned.
- ABEE [boundary] <-> ABEE [cytosol]. t_ABEE, no gene assigned.
- Neu5Ac [boundary] <-> Neu5Ac [cytosol]. t_Neu5Ac, no gene assigned.
- Glycerol-3-phosphate [boundary] <-> Glycerol-3-phosphate [cytosol]. t_Glycerol-3-phosphate, no gene assigned.
- H+ [boundary] <-> H+ [cytosol]. t_H+, no gene assigned.
- Nicotinamide ribonucleotide [boundary] <-> Nicotinamide ribonucleotide [cytosol]. t_Nicotinamide ribonucleotide, no gene assigned.
- PAN [boundary] <-> PAN [cytosol]. t_PAN, no gene assigned.
- Pyridoxal phosphate [boundary] <-> Pyridoxal phosphate [cytosol]. t_Pyridoxal phosphate, no gene assigned.
- Zn2+ [boundary] <-> Zn2+ [cytosol]. t_Zn2+, no gene assigned.
- 1,2-Diacyl-sn-glycerol dioctadecanoyl [boundary] <-> 1,2-Diacyl-sn-glycerol dioctadecanoyl [cytosol]. t_1,2-Diacyl-sn-glycerol dioctadecanoyl, no gene assigned.
- meso-2,6-Diaminopimelate [boundary] <-> meso-2,6-Diaminopimelate [cytosol]. t_meso-2,6-Diaminopimelate, no gene assigned.
- L-Serine [boundary] <-> L-Serine [cytosol]. t_L-Serine, no gene assigned.
- D-Fructose [boundary] <-> D-Fructose [cytosol]. t_D-Fructose, no gene assigned.
- D-Mannose [boundary] <-> D-Mannose [cytosol]. t_D-Mannose, no gene assigned.
- L-Rhamnose [boundary] <-> L-Rhamnose [cytosol]. t_L-Rhamnose, no gene assigned.
- beta D-Galactose [boundary] <-> beta D-Galactose [cytosol]. t_beta D-Galactose, no gene assigned.
- L-Fucose [boundary] <-> L-Fucose [cytosol]. t_L-Fucose, no gene assigned.
- Arabinan [boundary] <-> Arabinan [cytosol]. t_Arabinan, no gene assigned.
- Starch [boundary] <-> Starch [cytosol]. t_Starch, no gene assigned.
- Melibiose [boundary] <-> Melibiose [cytosol]. t_Melibiose, no gene assigned.
- Amylose [boundary] <-> Amylose [cytosol]. t_Amylose, no gene assigned.
- Melitose [boundary] <-> Melitose [cytosol]. t_Raffinose_Melitose, no gene assigned.
- Isovaleric acid [boundary] <-> Isovaleric acid [cytosol]. t_Isovaleric_acid, no gene assigned.
- H2O2 [boundary] <-> H2O2 [cytosol]. t_H2O2, no gene assigned.
- NO [boundary] <-> NO [cytosol]. t_Nitric_oxide, no gene assigned.
- NADH [cytosol] + 4 H+ [cytosol] + Ubiquinone-8 [cytosol] -> NAD [cytosol] + Ubiquinol-8 [cytosol] + 3 H+ [extracellularC]. NADH dehydrogenase (ubiquinone-8 & 3 protons) (periplasm) (EC 1.6.5.3), no gene assigned.
- QH2 [cytosol] -> Q [cytosol] + 2 H+ [extracellularC]. NADH:ubiquinone oxidoreductase (EC 1.6.5.3, 1.6.99.3), no gene assigned.
- NADH [cytosol] + 5 H+ [cytosol] + Ubiquinone-8 [cytosol] -> NAD [cytosol] + Ubiquinol-8 [cytosol] + 4 H+ [extracellularC]. NADH dehydrogenase (ubiquinone-8 & 4 protons) (EC 1.6.5.3), no gene assigned.
- NADH [cytosol] + 5 H+ [cytosol] + methylmenaquinone 7 [cytosol] -> NAD [cytosol] + methymenaquinol 7 [cytosol] + 4 H+ [extracellularC]. NADH dehydrogenase (methylmenaquinone-7 & 4 protons) (EC 1.6.5.3), no gene assigned.
- NADH [cytosol] + 4.5 H+ [cytosol] + Ubiquinone-8 [cytosol] -> NAD [cytosol] + Ubiquinol-8 [cytosol] + 3.5 H+ [extracellularC]. NADH dehydrogenase (ubiquinone-8 & 3.5 protons) (EC 1.6.5.3), no gene assigned.
- Sulfite [boundary] <-> Sulfite [cytosol]. t_Sulfite, no gene assigned.